One subsystem of ecModel_batch (SysBioChalmers/EnzymeConstrained_humanModels), a genome-scale metabolic model of Homo sapiens: 326 reactions and 21 genes (part 6 of 6).

276. (No9)
   5.5556e-06 prot_P07711 [extracellular] + pmet_HMR_5287 [lysosome] → 324 ADP [lysosome] + 38 alanine [lysosome] + 23 arginine [lysosome] + 5 asparagine [lysosome] + 14 aspartate [lysosome] + 6 cysteine [lysosome] + 15 glutamate [lysosome] + 7 glutamine [lysosome] + 28 glycine [lysosome] + 316 H+ [lysosome] + 10 histidine [lysosome] + 6 isoleucine [lysosome] + 37 leucine [lysosome] + 14 lysine [lysosome] + 14 methionine [lysosome] + 10 phenylalanine [lysosome] + 324 Pi [lysosome] + 26 proline [lysosome] + 25 serine [lysosome] + 10 threonine [lysosome] + 3 tryptophan [lysosome] + 14 tyrosine [lysosome] + 20 valine [lysosome]
   Genes: CTSL

277. (No10)
   1.7806e-06 prot_O60911 [extracellular] + pmet_HMR_5287 [lysosome] → 324 ADP [lysosome] + 38 alanine [lysosome] + 23 arginine [lysosome] + 5 asparagine [lysosome] + 14 aspartate [lysosome] + 6 cysteine [lysosome] + 15 glutamate [lysosome] + 7 glutamine [lysosome] + 28 glycine [lysosome] + 316 H+ [lysosome] + 10 histidine [lysosome] + 6 isoleucine [lysosome] + 37 leucine [lysosome] + 14 lysine [lysosome] + 14 methionine [lysosome] + 10 phenylalanine [lysosome] + 324 Pi [lysosome] + 26 proline [lysosome] + 25 serine [lysosome] + 10 threonine [lysosome] + 3 tryptophan [lysosome] + 14 tyrosine [lysosome] + 20 valine [lysosome]
   Genes: CTSV

278. (No11)
   3.0525e-06 prot_P43235 [extracellular] + pmet_HMR_5287 [lysosome] → 324 ADP [lysosome] + 38 alanine [lysosome] + 23 arginine [lysosome] + 5 asparagine [lysosome] + 14 aspartate [lysosome] + 6 cysteine [lysosome] + 15 glutamate [lysosome] + 7 glutamine [lysosome] + 28 glycine [lysosome] + 316 H+ [lysosome] + 10 histidine [lysosome] + 6 isoleucine [lysosome] + 37 leucine [lysosome] + 14 lysine [lysosome] + 14 methionine [lysosome] + 10 phenylalanine [lysosome] + 324 Pi [lysosome] + 26 proline [lysosome] + 25 serine [lysosome] + 10 threonine [lysosome] + 3 tryptophan [lysosome] + 14 tyrosine [lysosome] + 20 valine [lysosome]
   Genes: CTSK

279. (No12)
   6.3131e-06 prot_P25774 [extracellular] + pmet_HMR_5287 [lysosome] → 324 ADP [lysosome] + 38 alanine [lysosome] + 23 arginine [lysosome] + 5 asparagine [lysosome] + 14 aspartate [lysosome] + 6 cysteine [lysosome] + 15 glutamate [lysosome] + 7 glutamine [lysosome] + 28 glycine [lysosome] + 316 H+ [lysosome] + 10 histidine [lysosome] + 6 isoleucine [lysosome] + 37 leucine [lysosome] + 14 lysine [lysosome] + 14 methionine [lysosome] + 10 phenylalanine [lysosome] + 324 Pi [lysosome] + 26 proline [lysosome] + 25 serine [lysosome] + 10 threonine [lysosome] + 3 tryptophan [lysosome] + 14 tyrosine [lysosome] + 20 valine [lysosome]
   Genes: CTSS

280. (No13)
   7.6313e-07 prot_P07858 [extracellular] + pmet_HMR_5287 [lysosome] → 324 ADP [lysosome] + 38 alanine [lysosome] + 23 arginine [lysosome] + 5 asparagine [lysosome] + 14 aspartate [lysosome] + 6 cysteine [lysosome] + 15 glutamate [lysosome] + 7 glutamine [lysosome] + 28 glycine [lysosome] + 316 H+ [lysosome] + 10 histidine [lysosome] + 6 isoleucine [lysosome] + 37 leucine [lysosome] + 14 lysine [lysosome] + 14 methionine [lysosome] + 10 phenylalanine [lysosome] + 324 Pi [lysosome] + 26 proline [lysosome] + 25 serine [lysosome] + 10 threonine [lysosome] + 3 tryptophan [lysosome] + 14 tyrosine [lysosome] + 20 valine [lysosome]
   Genes: CTSB

281. (No14)
   6.6677e-06 prot_O14773 [extracellular] + pmet_HMR_5287 [lysosome] → 324 ADP [lysosome] + 38 alanine [lysosome] + 23 arginine [lysosome] + 5 asparagine [lysosome] + 14 aspartate [lysosome] + 6 cysteine [lysosome] + 15 glutamate [lysosome] + 7 glutamine [lysosome] + 28 glycine [lysosome] + 316 H+ [lysosome] + 10 histidine [lysosome] + 6 isoleucine [lysosome] + 37 leucine [lysosome] + 14 lysine [lysosome] + 14 methionine [lysosome] + 10 phenylalanine [lysosome] + 324 Pi [lysosome] + 26 proline [lysosome] + 25 serine [lysosome] + 10 threonine [lysosome] + 3 tryptophan [lysosome] + 14 tyrosine [lysosome] + 20 valine [lysosome]
   Genes: TPP1

282. (No15)
   7.6313e-07 prot_P56202 [extracellular] + pmet_HMR_5287 [lysosome] → 324 ADP [lysosome] + 38 alanine [lysosome] + 23 arginine [lysosome] + 5 asparagine [lysosome] + 14 aspartate [lysosome] + 6 cysteine [lysosome] + 15 glutamate [lysosome] + 7 glutamine [lysosome] + 28 glycine [lysosome] + 316 H+ [lysosome] + 10 histidine [lysosome] + 6 isoleucine [lysosome] + 37 leucine [lysosome] + 14 lysine [lysosome] + 14 methionine [lysosome] + 10 phenylalanine [lysosome] + 324 Pi [lysosome] + 26 proline [lysosome] + 25 serine [lysosome] + 10 threonine [lysosome] + 3 tryptophan [lysosome] + 14 tyrosine [lysosome] + 20 valine [lysosome]
   Genes: CTSW

283. (No16)
   9.5785e-05 prot_Q9UBX1 [extracellular] + pmet_HMR_5287 [lysosome] → 324 ADP [lysosome] + 38 alanine [lysosome] + 23 arginine [lysosome] + 5 asparagine [lysosome] + 14 aspartate [lysosome] + 6 cysteine [lysosome] + 15 glutamate [lysosome] + 7 glutamine [lysosome] + 28 glycine [lysosome] + 316 H+ [lysosome] + 10 histidine [lysosome] + 6 isoleucine [lysosome] + 37 leucine [lysosome] + 14 lysine [lysosome] + 14 methionine [lysosome] + 10 phenylalanine [lysosome] + 324 Pi [lysosome] + 26 proline [lysosome] + 25 serine [lysosome] + 10 threonine [lysosome] + 3 tryptophan [lysosome] + 14 tyrosine [lysosome] + 20 valine [lysosome]
   Genes: CTSF

284. (No17)
   7.716e-07 prot_P14091 [extracellular] + pmet_HMR_5287 [lysosome] → 324 ADP [lysosome] + 38 alanine [lysosome] + 23 arginine [lysosome] + 5 asparagine [lysosome] + 14 aspartate [lysosome] + 6 cysteine [lysosome] + 15 glutamate [lysosome] + 7 glutamine [lysosome] + 28 glycine [lysosome] + 316 H+ [lysosome] + 10 histidine [lysosome] + 6 isoleucine [lysosome] + 37 leucine [lysosome] + 14 lysine [lysosome] + 14 methionine [lysosome] + 10 phenylalanine [lysosome] + 324 Pi [lysosome] + 26 proline [lysosome] + 25 serine [lysosome] + 10 threonine [lysosome] + 3 tryptophan [lysosome] + 14 tyrosine [lysosome] + 20 valine [lysosome]
   Genes: CTSE

285. (No18)
   7.6313e-07 prot_P43234 [extracellular] + pmet_HMR_5287 [lysosome] → 324 ADP [lysosome] + 38 alanine [lysosome] + 23 arginine [lysosome] + 5 asparagine [lysosome] + 14 aspartate [lysosome] + 6 cysteine [lysosome] + 15 glutamate [lysosome] + 7 glutamine [lysosome] + 28 glycine [lysosome] + 316 H+ [lysosome] + 10 histidine [lysosome] + 6 isoleucine [lysosome] + 37 leucine [lysosome] + 14 lysine [lysosome] + 14 methionine [lysosome] + 10 phenylalanine [lysosome] + 324 Pi [lysosome] + 26 proline [lysosome] + 25 serine [lysosome] + 10 threonine [lysosome] + 3 tryptophan [lysosome] + 14 tyrosine [lysosome] + 20 valine [lysosome]
   Genes: CTSO

286. (arm)
   349 ATP + glycogenin + 698 H2O → pmet_HMR_5288  (cytosol)
   Genes: HACD1 or HACD2

287. (No1)
   pmet_HMR_5288 [cytosol] + 6.6138e-11 prot_B0YJ81 [extracellular] → 349 ADP [cytosol] + 22 alanine [cytosol] + 12 arginine [cytosol] + 12 asparagine [cytosol] + 26 aspartate [cytosol] + 6 cysteine [cytosol] + 15 glutamate [cytosol] + 14 glutamine [cytosol] + 18 glycine [cytosol] + 360 H+ [cytosol] + 9 histidine [cytosol] + 12 isoleucine [cytosol] + 39 leucine [cytosol] + 18 lysine [cytosol] + 8 methionine [cytosol] + 20 phenylalanine [cytosol] + 349 Pi [cytosol] + 15 proline [cytosol] + 31 serine [cytosol] + 25 threonine [cytosol] + 7 tryptophan [cytosol] + 13 tyrosine [cytosol] + 28 valine [cytosol]
   Genes: HACD1

288. (No2)
   pmet_HMR_5288 [cytosol] + 6.6138e-11 prot_Q6Y1H2 [extracellular] → 349 ADP [cytosol] + 22 alanine [cytosol] + 12 arginine [cytosol] + 12 asparagine [cytosol] + 26 aspartate [cytosol] + 6 cysteine [cytosol] + 15 glutamate [cytosol] + 14 glutamine [cytosol] + 18 glycine [cytosol] + 360 H+ [cytosol] + 9 histidine [cytosol] + 12 isoleucine [cytosol] + 39 leucine [cytosol] + 18 lysine [cytosol] + 8 methionine [cytosol] + 20 phenylalanine [cytosol] + 349 Pi [cytosol] + 15 proline [cytosol] + 31 serine [cytosol] + 25 threonine [cytosol] + 7 tryptophan [cytosol] + 13 tyrosine [cytosol] + 28 valine [cytosol]
   Genes: HACD2

289. (arm)
   467 ATP + 934 H2O + PPARA → pmet_HMR_5289  (lysosome)
   Genes: CTSA or CTSG or LGMN or CTSZ or CTSH or CTSC or CTSD or NAPSA or CTSL or CTSV or CTSK or CTSS or CTSB or TPP1 or CTSW or CTSF or CTSE or CTSO

290. (No1)
   1.5632e-07 prot_P10619 [extracellular] + pmet_HMR_5289 [lysosome] → 467 ADP [lysosome] + 31 alanine [lysosome] + 19 arginine [lysosome] + 19 asparagine [lysosome] + 27 aspartate [lysosome] + 19 cysteine [lysosome] + 34 glutamate [lysosome] + 16 glutamine [lysosome] + 28 glycine [lysosome] + 476 H+ [lysosome] + 13 histidine [lysosome] + 29 isoleucine [lysosome] + 47 leucine [lysosome] + 33 lysine [lysosome] + 15 methionine [lysosome] + 22 phenylalanine [lysosome] + 467 Pi [lysosome] + 20 proline [lysosome] + 37 serine [lysosome] + 18 threonine [lysosome] + 14 tyrosine [lysosome] + 27 valine [lysosome]
   Genes: CTSA

291. (No2)
   2.7778e-06 prot_P08311 [extracellular] + pmet_HMR_5289 [lysosome] → 467 ADP [lysosome] + 31 alanine [lysosome] + 19 arginine [lysosome] + 19 asparagine [lysosome] + 27 aspartate [lysosome] + 19 cysteine [lysosome] + 34 glutamate [lysosome] + 16 glutamine [lysosome] + 28 glycine [lysosome] + 476 H+ [lysosome] + 13 histidine [lysosome] + 29 isoleucine [lysosome] + 47 leucine [lysosome] + 33 lysine [lysosome] + 15 methionine [lysosome] + 22 phenylalanine [lysosome] + 467 Pi [lysosome] + 20 proline [lysosome] + 37 serine [lysosome] + 18 threonine [lysosome] + 14 tyrosine [lysosome] + 27 valine [lysosome]
   Genes: CTSG

292. (No3)
   6.0386e-06 prot_Q99538 [extracellular] + pmet_HMR_5289 [lysosome] → 467 ADP [lysosome] + 31 alanine [lysosome] + 19 arginine [lysosome] + 19 asparagine [lysosome] + 27 aspartate [lysosome] + 19 cysteine [lysosome] + 34 glutamate [lysosome] + 16 glutamine [lysosome] + 28 glycine [lysosome] + 476 H+ [lysosome] + 13 histidine [lysosome] + 29 isoleucine [lysosome] + 47 leucine [lysosome] + 33 lysine [lysosome] + 15 methionine [lysosome] + 22 phenylalanine [lysosome] + 467 Pi [lysosome] + 20 proline [lysosome] + 37 serine [lysosome] + 18 threonine [lysosome] + 14 tyrosine [lysosome] + 27 valine [lysosome]
   Genes: LGMN

293. (No4)
   4.5687e-05 prot_Q9UBR2 [extracellular] + pmet_HMR_5289 [lysosome] → 467 ADP [lysosome] + 31 alanine [lysosome] + 19 arginine [lysosome] + 19 asparagine [lysosome] + 27 aspartate [lysosome] + 19 cysteine [lysosome] + 34 glutamate [lysosome] + 16 glutamine [lysosome] + 28 glycine [lysosome] + 476 H+ [lysosome] + 13 histidine [lysosome] + 29 isoleucine [lysosome] + 47 leucine [lysosome] + 33 lysine [lysosome] + 15 methionine [lysosome] + 22 phenylalanine [lysosome] + 467 Pi [lysosome] + 20 proline [lysosome] + 37 serine [lysosome] + 18 threonine [lysosome] + 14 tyrosine [lysosome] + 27 valine [lysosome]
   Genes: CTSZ

294. (No5)
   0.00010979 prot_P09668 [extracellular] + pmet_HMR_5289 [lysosome] → 467 ADP [lysosome] + 31 alanine [lysosome] + 19 arginine [lysosome] + 19 asparagine [lysosome] + 27 aspartate [lysosome] + 19 cysteine [lysosome] + 34 glutamate [lysosome] + 16 glutamine [lysosome] + 28 glycine [lysosome] + 476 H+ [lysosome] + 13 histidine [lysosome] + 29 isoleucine [lysosome] + 47 leucine [lysosome] + 33 lysine [lysosome] + 15 methionine [lysosome] + 22 phenylalanine [lysosome] + 467 Pi [lysosome] + 20 proline [lysosome] + 37 serine [lysosome] + 18 threonine [lysosome] + 14 tyrosine [lysosome] + 27 valine [lysosome]
   Genes: CTSH

295. (No6)
   9.4805e-07 prot_P53634 [extracellular] + pmet_HMR_5289 [lysosome] → 467 ADP [lysosome] + 31 alanine [lysosome] + 19 arginine [lysosome] + 19 asparagine [lysosome] + 27 aspartate [lysosome] + 19 cysteine [lysosome] + 34 glutamate [lysosome] + 16 glutamine [lysosome] + 28 glycine [lysosome] + 476 H+ [lysosome] + 13 histidine [lysosome] + 29 isoleucine [lysosome] + 47 leucine [lysosome] + 33 lysine [lysosome] + 15 methionine [lysosome] + 22 phenylalanine [lysosome] + 467 Pi [lysosome] + 20 proline [lysosome] + 37 serine [lysosome] + 18 threonine [lysosome] + 14 tyrosine [lysosome] + 27 valine [lysosome]
   Genes: CTSC

296. (No7)
   8.8464e-06 prot_P07339 [extracellular] + pmet_HMR_5289 [lysosome] → 467 ADP [lysosome] + 31 alanine [lysosome] + 19 arginine [lysosome] + 19 asparagine [lysosome] + 27 aspartate [lysosome] + 19 cysteine [lysosome] + 34 glutamate [lysosome] + 16 glutamine [lysosome] + 28 glycine [lysosome] + 476 H+ [lysosome] + 13 histidine [lysosome] + 29 isoleucine [lysosome] + 47 leucine [lysosome] + 33 lysine [lysosome] + 15 methionine [lysosome] + 22 phenylalanine [lysosome] + 467 Pi [lysosome] + 20 proline [lysosome] + 37 serine [lysosome] + 18 threonine [lysosome] + 14 tyrosine [lysosome] + 27 valine [lysosome]
   Genes: CTSD

297. (No8)
   7.716e-07 prot_O96009 [extracellular] + pmet_HMR_5289 [lysosome] → 467 ADP [lysosome] + 31 alanine [lysosome] + 19 arginine [lysosome] + 19 asparagine [lysosome] + 27 aspartate [lysosome] + 19 cysteine [lysosome] + 34 glutamate [lysosome] + 16 glutamine [lysosome] + 28 glycine [lysosome] + 476 H+ [lysosome] + 13 histidine [lysosome] + 29 isoleucine [lysosome] + 47 leucine [lysosome] + 33 lysine [lysosome] + 15 methionine [lysosome] + 22 phenylalanine [lysosome] + 467 Pi [lysosome] + 20 proline [lysosome] + 37 serine [lysosome] + 18 threonine [lysosome] + 14 tyrosine [lysosome] + 27 valine [lysosome]
   Genes: NAPSA

298. (No9)
   5.5556e-06 prot_P07711 [extracellular] + pmet_HMR_5289 [lysosome] → 467 ADP [lysosome] + 31 alanine [lysosome] + 19 arginine [lysosome] + 19 asparagine [lysosome] + 27 aspartate [lysosome] + 19 cysteine [lysosome] + 34 glutamate [lysosome] + 16 glutamine [lysosome] + 28 glycine [lysosome] + 476 H+ [lysosome] + 13 histidine [lysosome] + 29 isoleucine [lysosome] + 47 leucine [lysosome] + 33 lysine [lysosome] + 15 methionine [lysosome] + 22 phenylalanine [lysosome] + 467 Pi [lysosome] + 20 proline [lysosome] + 37 serine [lysosome] + 18 threonine [lysosome] + 14 tyrosine [lysosome] + 27 valine [lysosome]
   Genes: CTSL

299. (No10)
   1.7806e-06 prot_O60911 [extracellular] + pmet_HMR_5289 [lysosome] → 467 ADP [lysosome] + 31 alanine [lysosome] + 19 arginine [lysosome] + 19 asparagine [lysosome] + 27 aspartate [lysosome] + 19 cysteine [lysosome] + 34 glutamate [lysosome] + 16 glutamine [lysosome] + 28 glycine [lysosome] + 476 H+ [lysosome] + 13 histidine [lysosome] + 29 isoleucine [lysosome] + 47 leucine [lysosome] + 33 lysine [lysosome] + 15 methionine [lysosome] + 22 phenylalanine [lysosome] + 467 Pi [lysosome] + 20 proline [lysosome] + 37 serine [lysosome] + 18 threonine [lysosome] + 14 tyrosine [lysosome] + 27 valine [lysosome]
   Genes: CTSV

300. (No11)
   3.0525e-06 prot_P43235 [extracellular] + pmet_HMR_5289 [lysosome] → 467 ADP [lysosome] + 31 alanine [lysosome] + 19 arginine [lysosome] + 19 asparagine [lysosome] + 27 aspartate [lysosome] + 19 cysteine [lysosome] + 34 glutamate [lysosome] + 16 glutamine [lysosome] + 28 glycine [lysosome] + 476 H+ [lysosome] + 13 histidine [lysosome] + 29 isoleucine [lysosome] + 47 leucine [lysosome] + 33 lysine [lysosome] + 15 methionine [lysosome] + 22 phenylalanine [lysosome] + 467 Pi [lysosome] + 20 proline [lysosome] + 37 serine [lysosome] + 18 threonine [lysosome] + 14 tyrosine [lysosome] + 27 valine [lysosome]
   Genes: CTSK

301. (No12)
   6.3131e-06 prot_P25774 [extracellular] + pmet_HMR_5289 [lysosome] → 467 ADP [lysosome] + 31 alanine [lysosome] + 19 arginine [lysosome] + 19 asparagine [lysosome] + 27 aspartate [lysosome] + 19 cysteine [lysosome] + 34 glutamate [lysosome] + 16 glutamine [lysosome] + 28 glycine [lysosome] + 476 H+ [lysosome] + 13 histidine [lysosome] + 29 isoleucine [lysosome] + 47 leucine [lysosome] + 33 lysine [lysosome] + 15 methionine [lysosome] + 22 phenylalanine [lysosome] + 467 Pi [lysosome] + 20 proline [lysosome] + 37 serine [lysosome] + 18 threonine [lysosome] + 14 tyrosine [lysosome] + 27 valine [lysosome]
   Genes: CTSS

302. (No13)
   7.6313e-07 prot_P07858 [extracellular] + pmet_HMR_5289 [lysosome] → 467 ADP [lysosome] + 31 alanine [lysosome] + 19 arginine [lysosome] + 19 asparagine [lysosome] + 27 aspartate [lysosome] + 19 cysteine [lysosome] + 34 glutamate [lysosome] + 16 glutamine [lysosome] + 28 glycine [lysosome] + 476 H+ [lysosome] + 13 histidine [lysosome] + 29 isoleucine [lysosome] + 47 leucine [lysosome] + 33 lysine [lysosome] + 15 methionine [lysosome] + 22 phenylalanine [lysosome] + 467 Pi [lysosome] + 20 proline [lysosome] + 37 serine [lysosome] + 18 threonine [lysosome] + 14 tyrosine [lysosome] + 27 valine [lysosome]
   Genes: CTSB

303. (No14)
   6.6677e-06 prot_O14773 [extracellular] + pmet_HMR_5289 [lysosome] → 467 ADP [lysosome] + 31 alanine [lysosome] + 19 arginine [lysosome] + 19 asparagine [lysosome] + 27 aspartate [lysosome] + 19 cysteine [lysosome] + 34 glutamate [lysosome] + 16 glutamine [lysosome] + 28 glycine [lysosome] + 476 H+ [lysosome] + 13 histidine [lysosome] + 29 isoleucine [lysosome] + 47 leucine [lysosome] + 33 lysine [lysosome] + 15 methionine [lysosome] + 22 phenylalanine [lysosome] + 467 Pi [lysosome] + 20 proline [lysosome] + 37 serine [lysosome] + 18 threonine [lysosome] + 14 tyrosine [lysosome] + 27 valine [lysosome]
   Genes: TPP1

304. (No15)
   7.6313e-07 prot_P56202 [extracellular] + pmet_HMR_5289 [lysosome] → 467 ADP [lysosome] + 31 alanine [lysosome] + 19 arginine [lysosome] + 19 asparagine [lysosome] + 27 aspartate [lysosome] + 19 cysteine [lysosome] + 34 glutamate [lysosome] + 16 glutamine [lysosome] + 28 glycine [lysosome] + 476 H+ [lysosome] + 13 histidine [lysosome] + 29 isoleucine [lysosome] + 47 leucine [lysosome] + 33 lysine [lysosome] + 15 methionine [lysosome] + 22 phenylalanine [lysosome] + 467 Pi [lysosome] + 20 proline [lysosome] + 37 serine [lysosome] + 18 threonine [lysosome] + 14 tyrosine [lysosome] + 27 valine [lysosome]
   Genes: CTSW

305. (No16)
   9.5785e-05 prot_Q9UBX1 [extracellular] + pmet_HMR_5289 [lysosome] → 467 ADP [lysosome] + 31 alanine [lysosome] + 19 arginine [lysosome] + 19 asparagine [lysosome] + 27 aspartate [lysosome] + 19 cysteine [lysosome] + 34 glutamate [lysosome] + 16 glutamine [lysosome] + 28 glycine [lysosome] + 476 H+ [lysosome] + 13 histidine [lysosome] + 29 isoleucine [lysosome] + 47 leucine [lysosome] + 33 lysine [lysosome] + 15 methionine [lysosome] + 22 phenylalanine [lysosome] + 467 Pi [lysosome] + 20 proline [lysosome] + 37 serine [lysosome] + 18 threonine [lysosome] + 14 tyrosine [lysosome] + 27 valine [lysosome]
   Genes: CTSF

306. (No17)
   7.716e-07 prot_P14091 [extracellular] + pmet_HMR_5289 [lysosome] → 467 ADP [lysosome] + 31 alanine [lysosome] + 19 arginine [lysosome] + 19 asparagine [lysosome] + 27 aspartate [lysosome] + 19 cysteine [lysosome] + 34 glutamate [lysosome] + 16 glutamine [lysosome] + 28 glycine [lysosome] + 476 H+ [lysosome] + 13 histidine [lysosome] + 29 isoleucine [lysosome] + 47 leucine [lysosome] + 33 lysine [lysosome] + 15 methionine [lysosome] + 22 phenylalanine [lysosome] + 467 Pi [lysosome] + 20 proline [lysosome] + 37 serine [lysosome] + 18 threonine [lysosome] + 14 tyrosine [lysosome] + 27 valine [lysosome]
   Genes: CTSE

307. (No18)
   7.6313e-07 prot_P43234 [extracellular] + pmet_HMR_5289 [lysosome] → 467 ADP [lysosome] + 31 alanine [lysosome] + 19 arginine [lysosome] + 19 asparagine [lysosome] + 27 aspartate [lysosome] + 19 cysteine [lysosome] + 34 glutamate [lysosome] + 16 glutamine [lysosome] + 28 glycine [lysosome] + 476 H+ [lysosome] + 13 histidine [lysosome] + 29 isoleucine [lysosome] + 47 leucine [lysosome] + 33 lysine [lysosome] + 15 methionine [lysosome] + 22 phenylalanine [lysosome] + 467 Pi [lysosome] + 20 proline [lysosome] + 37 serine [lysosome] + 18 threonine [lysosome] + 14 tyrosine [lysosome] + 27 valine [lysosome]
   Genes: CTSO

308. (arm)
   apoB48 + 4562 ATP + 9124 H2O → pmet_HMR_5290  (lysosome)
   Genes: CTSA or CTSG or LGMN or CTSZ or CTSH or CTSC or CTSD or NAPSA or CTSL or CTSV or CTSK or CTSS or CTSB or TPP1 or CTSW or CTSF or CTSE or CTSO

309. (No1)
   1.5632e-07 prot_P10619 [extracellular] + pmet_HMR_5290 [lysosome] → 4562 ADP [lysosome] + 276 alanine [lysosome] + 150 arginine [lysosome] + 245 asparagine [lysosome] + 234 aspartate [lysosome] + 24 cysteine [lysosome] + 297 glutamate [lysosome] + 231 glutamine [lysosome] + 207 glycine [lysosome] + 4587 H+ [lysosome] + 114 histidine [lysosome] + 287 isoleucine [lysosome] + 536 leucine [lysosome] + 356 lysine [lysosome] + 79 methionine [lysosome] + 224 phenylalanine [lysosome] + 4562 Pi [lysosome] + 171 proline [lysosome] + 393 serine [lysosome] + 299 threonine [lysosome] + 37 tryptophan [lysosome] + 153 tyrosine [lysosome] + 250 valine [lysosome]
   Genes: CTSA

310. (No2)
   2.7778e-06 prot_P08311 [extracellular] + pmet_HMR_5290 [lysosome] → 4562 ADP [lysosome] + 276 alanine [lysosome] + 150 arginine [lysosome] + 245 asparagine [lysosome] + 234 aspartate [lysosome] + 24 cysteine [lysosome] + 297 glutamate [lysosome] + 231 glutamine [lysosome] + 207 glycine [lysosome] + 4587 H+ [lysosome] + 114 histidine [lysosome] + 287 isoleucine [lysosome] + 536 leucine [lysosome] + 356 lysine [lysosome] + 79 methionine [lysosome] + 224 phenylalanine [lysosome] + 4562 Pi [lysosome] + 171 proline [lysosome] + 393 serine [lysosome] + 299 threonine [lysosome] + 37 tryptophan [lysosome] + 153 tyrosine [lysosome] + 250 valine [lysosome]
   Genes: CTSG

311. (No3)
   6.0386e-06 prot_Q99538 [extracellular] + pmet_HMR_5290 [lysosome] → 4562 ADP [lysosome] + 276 alanine [lysosome] + 150 arginine [lysosome] + 245 asparagine [lysosome] + 234 aspartate [lysosome] + 24 cysteine [lysosome] + 297 glutamate [lysosome] + 231 glutamine [lysosome] + 207 glycine [lysosome] + 4587 H+ [lysosome] + 114 histidine [lysosome] + 287 isoleucine [lysosome] + 536 leucine [lysosome] + 356 lysine [lysosome] + 79 methionine [lysosome] + 224 phenylalanine [lysosome] + 4562 Pi [lysosome] + 171 proline [lysosome] + 393 serine [lysosome] + 299 threonine [lysosome] + 37 tryptophan [lysosome] + 153 tyrosine [lysosome] + 250 valine [lysosome]
   Genes: LGMN

312. (No4)
   4.5687e-05 prot_Q9UBR2 [extracellular] + pmet_HMR_5290 [lysosome] → 4562 ADP [lysosome] + 276 alanine [lysosome] + 150 arginine [lysosome] + 245 asparagine [lysosome] + 234 aspartate [lysosome] + 24 cysteine [lysosome] + 297 glutamate [lysosome] + 231 glutamine [lysosome] + 207 glycine [lysosome] + 4587 H+ [lysosome] + 114 histidine [lysosome] + 287 isoleucine [lysosome] + 536 leucine [lysosome] + 356 lysine [lysosome] + 79 methionine [lysosome] + 224 phenylalanine [lysosome] + 4562 Pi [lysosome] + 171 proline [lysosome] + 393 serine [lysosome] + 299 threonine [lysosome] + 37 tryptophan [lysosome] + 153 tyrosine [lysosome] + 250 valine [lysosome]
   Genes: CTSZ

313. (No5)
   0.00010979 prot_P09668 [extracellular] + pmet_HMR_5290 [lysosome] → 4562 ADP [lysosome] + 276 alanine [lysosome] + 150 arginine [lysosome] + 245 asparagine [lysosome] + 234 aspartate [lysosome] + 24 cysteine [lysosome] + 297 glutamate [lysosome] + 231 glutamine [lysosome] + 207 glycine [lysosome] + 4587 H+ [lysosome] + 114 histidine [lysosome] + 287 isoleucine [lysosome] + 536 leucine [lysosome] + 356 lysine [lysosome] + 79 methionine [lysosome] + 224 phenylalanine [lysosome] + 4562 Pi [lysosome] + 171 proline [lysosome] + 393 serine [lysosome] + 299 threonine [lysosome] + 37 tryptophan [lysosome] + 153 tyrosine [lysosome] + 250 valine [lysosome]
   Genes: CTSH

314. (No6)
   9.4805e-07 prot_P53634 [extracellular] + pmet_HMR_5290 [lysosome] → 4562 ADP [lysosome] + 276 alanine [lysosome] + 150 arginine [lysosome] + 245 asparagine [lysosome] + 234 aspartate [lysosome] + 24 cysteine [lysosome] + 297 glutamate [lysosome] + 231 glutamine [lysosome] + 207 glycine [lysosome] + 4587 H+ [lysosome] + 114 histidine [lysosome] + 287 isoleucine [lysosome] + 536 leucine [lysosome] + 356 lysine [lysosome] + 79 methionine [lysosome] + 224 phenylalanine [lysosome] + 4562 Pi [lysosome] + 171 proline [lysosome] + 393 serine [lysosome] + 299 threonine [lysosome] + 37 tryptophan [lysosome] + 153 tyrosine [lysosome] + 250 valine [lysosome]
   Genes: CTSC

315. (No7)
   8.8464e-06 prot_P07339 [extracellular] + pmet_HMR_5290 [lysosome] → 4562 ADP [lysosome] + 276 alanine [lysosome] + 150 arginine [lysosome] + 245 asparagine [lysosome] + 234 aspartate [lysosome] + 24 cysteine [lysosome] + 297 glutamate [lysosome] + 231 glutamine [lysosome] + 207 glycine [lysosome] + 4587 H+ [lysosome] + 114 histidine [lysosome] + 287 isoleucine [lysosome] + 536 leucine [lysosome] + 356 lysine [lysosome] + 79 methionine [lysosome] + 224 phenylalanine [lysosome] + 4562 Pi [lysosome] + 171 proline [lysosome] + 393 serine [lysosome] + 299 threonine [lysosome] + 37 tryptophan [lysosome] + 153 tyrosine [lysosome] + 250 valine [lysosome]
   Genes: CTSD

316. (No8)
   7.716e-07 prot_O96009 [extracellular] + pmet_HMR_5290 [lysosome] → 4562 ADP [lysosome] + 276 alanine [lysosome] + 150 arginine [lysosome] + 245 asparagine [lysosome] + 234 aspartate [lysosome] + 24 cysteine [lysosome] + 297 glutamate [lysosome] + 231 glutamine [lysosome] + 207 glycine [lysosome] + 4587 H+ [lysosome] + 114 histidine [lysosome] + 287 isoleucine [lysosome] + 536 leucine [lysosome] + 356 lysine [lysosome] + 79 methionine [lysosome] + 224 phenylalanine [lysosome] + 4562 Pi [lysosome] + 171 proline [lysosome] + 393 serine [lysosome] + 299 threonine [lysosome] + 37 tryptophan [lysosome] + 153 tyrosine [lysosome] + 250 valine [lysosome]
   Genes: NAPSA

317. (No9)
   5.5556e-06 prot_P07711 [extracellular] + pmet_HMR_5290 [lysosome] → 4562 ADP [lysosome] + 276 alanine [lysosome] + 150 arginine [lysosome] + 245 asparagine [lysosome] + 234 aspartate [lysosome] + 24 cysteine [lysosome] + 297 glutamate [lysosome] + 231 glutamine [lysosome] + 207 glycine [lysosome] + 4587 H+ [lysosome] + 114 histidine [lysosome] + 287 isoleucine [lysosome] + 536 leucine [lysosome] + 356 lysine [lysosome] + 79 methionine [lysosome] + 224 phenylalanine [lysosome] + 4562 Pi [lysosome] + 171 proline [lysosome] + 393 serine [lysosome] + 299 threonine [lysosome] + 37 tryptophan [lysosome] + 153 tyrosine [lysosome] + 250 valine [lysosome]
   Genes: CTSL

318. (No10)
   1.7806e-06 prot_O60911 [extracellular] + pmet_HMR_5290 [lysosome] → 4562 ADP [lysosome] + 276 alanine [lysosome] + 150 arginine [lysosome] + 245 asparagine [lysosome] + 234 aspartate [lysosome] + 24 cysteine [lysosome] + 297 glutamate [lysosome] + 231 glutamine [lysosome] + 207 glycine [lysosome] + 4587 H+ [lysosome] + 114 histidine [lysosome] + 287 isoleucine [lysosome] + 536 leucine [lysosome] + 356 lysine [lysosome] + 79 methionine [lysosome] + 224 phenylalanine [lysosome] + 4562 Pi [lysosome] + 171 proline [lysosome] + 393 serine [lysosome] + 299 threonine [lysosome] + 37 tryptophan [lysosome] + 153 tyrosine [lysosome] + 250 valine [lysosome]
   Genes: CTSV

319. (No11)
   3.0525e-06 prot_P43235 [extracellular] + pmet_HMR_5290 [lysosome] → 4562 ADP [lysosome] + 276 alanine [lysosome] + 150 arginine [lysosome] + 245 asparagine [lysosome] + 234 aspartate [lysosome] + 24 cysteine [lysosome] + 297 glutamate [lysosome] + 231 glutamine [lysosome] + 207 glycine [lysosome] + 4587 H+ [lysosome] + 114 histidine [lysosome] + 287 isoleucine [lysosome] + 536 leucine [lysosome] + 356 lysine [lysosome] + 79 methionine [lysosome] + 224 phenylalanine [lysosome] + 4562 Pi [lysosome] + 171 proline [lysosome] + 393 serine [lysosome] + 299 threonine [lysosome] + 37 tryptophan [lysosome] + 153 tyrosine [lysosome] + 250 valine [lysosome]
   Genes: CTSK

320. (No12)
   6.3131e-06 prot_P25774 [extracellular] + pmet_HMR_5290 [lysosome] → 4562 ADP [lysosome] + 276 alanine [lysosome] + 150 arginine [lysosome] + 245 asparagine [lysosome] + 234 aspartate [lysosome] + 24 cysteine [lysosome] + 297 glutamate [lysosome] + 231 glutamine [lysosome] + 207 glycine [lysosome] + 4587 H+ [lysosome] + 114 histidine [lysosome] + 287 isoleucine [lysosome] + 536 leucine [lysosome] + 356 lysine [lysosome] + 79 methionine [lysosome] + 224 phenylalanine [lysosome] + 4562 Pi [lysosome] + 171 proline [lysosome] + 393 serine [lysosome] + 299 threonine [lysosome] + 37 tryptophan [lysosome] + 153 tyrosine [lysosome] + 250 valine [lysosome]
   Genes: CTSS

321. (No13)
   7.6313e-07 prot_P07858 [extracellular] + pmet_HMR_5290 [lysosome] → 4562 ADP [lysosome] + 276 alanine [lysosome] + 150 arginine [lysosome] + 245 asparagine [lysosome] + 234 aspartate [lysosome] + 24 cysteine [lysosome] + 297 glutamate [lysosome] + 231 glutamine [lysosome] + 207 glycine [lysosome] + 4587 H+ [lysosome] + 114 histidine [lysosome] + 287 isoleucine [lysosome] + 536 leucine [lysosome] + 356 lysine [lysosome] + 79 methionine [lysosome] + 224 phenylalanine [lysosome] + 4562 Pi [lysosome] + 171 proline [lysosome] + 393 serine [lysosome] + 299 threonine [lysosome] + 37 tryptophan [lysosome] + 153 tyrosine [lysosome] + 250 valine [lysosome]
   Genes: CTSB

322. (No14)
   6.6677e-06 prot_O14773 [extracellular] + pmet_HMR_5290 [lysosome] → 4562 ADP [lysosome] + 276 alanine [lysosome] + 150 arginine [lysosome] + 245 asparagine [lysosome] + 234 aspartate [lysosome] + 24 cysteine [lysosome] + 297 glutamate [lysosome] + 231 glutamine [lysosome] + 207 glycine [lysosome] + 4587 H+ [lysosome] + 114 histidine [lysosome] + 287 isoleucine [lysosome] + 536 leucine [lysosome] + 356 lysine [lysosome] + 79 methionine [lysosome] + 224 phenylalanine [lysosome] + 4562 Pi [lysosome] + 171 proline [lysosome] + 393 serine [lysosome] + 299 threonine [lysosome] + 37 tryptophan [lysosome] + 153 tyrosine [lysosome] + 250 valine [lysosome]
   Genes: TPP1

323. (No15)
   7.6313e-07 prot_P56202 [extracellular] + pmet_HMR_5290 [lysosome] → 4562 ADP [lysosome] + 276 alanine [lysosome] + 150 arginine [lysosome] + 245 asparagine [lysosome] + 234 aspartate [lysosome] + 24 cysteine [lysosome] + 297 glutamate [lysosome] + 231 glutamine [lysosome] + 207 glycine [lysosome] + 4587 H+ [lysosome] + 114 histidine [lysosome] + 287 isoleucine [lysosome] + 536 leucine [lysosome] + 356 lysine [lysosome] + 79 methionine [lysosome] + 224 phenylalanine [lysosome] + 4562 Pi [lysosome] + 171 proline [lysosome] + 393 serine [lysosome] + 299 threonine [lysosome] + 37 tryptophan [lysosome] + 153 tyrosine [lysosome] + 250 valine [lysosome]
   Genes: CTSW

324. (No16)
   9.5785e-05 prot_Q9UBX1 [extracellular] + pmet_HMR_5290 [lysosome] → 4562 ADP [lysosome] + 276 alanine [lysosome] + 150 arginine [lysosome] + 245 asparagine [lysosome] + 234 aspartate [lysosome] + 24 cysteine [lysosome] + 297 glutamate [lysosome] + 231 glutamine [lysosome] + 207 glycine [lysosome] + 4587 H+ [lysosome] + 114 histidine [lysosome] + 287 isoleucine [lysosome] + 536 leucine [lysosome] + 356 lysine [lysosome] + 79 methionine [lysosome] + 224 phenylalanine [lysosome] + 4562 Pi [lysosome] + 171 proline [lysosome] + 393 serine [lysosome] + 299 threonine [lysosome] + 37 tryptophan [lysosome] + 153 tyrosine [lysosome] + 250 valine [lysosome]
   Genes: CTSF

325. (No17)
   7.716e-07 prot_P14091 [extracellular] + pmet_HMR_5290 [lysosome] → 4562 ADP [lysosome] + 276 alanine [lysosome] + 150 arginine [lysosome] + 245 asparagine [lysosome] + 234 aspartate [lysosome] + 24 cysteine [lysosome] + 297 glutamate [lysosome] + 231 glutamine [lysosome] + 207 glycine [lysosome] + 4587 H+ [lysosome] + 114 histidine [lysosome] + 287 isoleucine [lysosome] + 536 leucine [lysosome] + 356 lysine [lysosome] + 79 methionine [lysosome] + 224 phenylalanine [lysosome] + 4562 Pi [lysosome] + 171 proline [lysosome] + 393 serine [lysosome] + 299 threonine [lysosome] + 37 tryptophan [lysosome] + 153 tyrosine [lysosome] + 250 valine [lysosome]
   Genes: CTSE

326. (No18)
   7.6313e-07 prot_P43234 [extracellular] + pmet_HMR_5290 [lysosome] → 4562 ADP [lysosome] + 276 alanine [lysosome] + 150 arginine [lysosome] + 245 asparagine [lysosome] + 234 aspartate [lysosome] + 24 cysteine [lysosome] + 297 glutamate [lysosome] + 231 glutamine [lysosome] + 207 glycine [lysosome] + 4587 H+ [lysosome] + 114 histidine [lysosome] + 287 isoleucine [lysosome] + 536 leucine [lysosome] + 356 lysine [lysosome] + 79 methionine [lysosome] + 224 phenylalanine [lysosome] + 4562 Pi [lysosome] + 171 proline [lysosome] + 393 serine [lysosome] + 299 threonine [lysosome] + 37 tryptophan [lysosome] + 153 tyrosine [lysosome] + 250 valine [lysosome]
   Genes: CTSO

Subsystem: Protein degradation